Cardiolipin Biosynthesis CL(11:0/13:0/a-17:0/23:0) (PW185428)

Organism: Homo sapiens
Category: Metabolic

Summary:
Cardiolipin (CL) is an important component of the inner mitochondrial membrane where it constitutes about 20% of the total lipid composition. It is essential for the optimal function of numerous enzymes that are involved in mitochondrial energy metabolism (Wikipedia). Cardiolipin biosynthesis occurs mainly in the mitochondria, but there also exists an alternative synthesis route for CDP-diacylglycerol that takes place in the endoplasmic reticulum. This second route may supplement this pathway. All membrane-localized enzymes are coloured dark green in the image. First, dihydroxyacetone phosphate (or glycerone phosphate) from glycolysis is used by the cytosolic enzyme glycerol-3-phosphate dehydrogenase [NAD(+)] to synthesize sn-glycerol 3-phosphate. Second, the mitochondrial outer membrane enzyme glycerol-3-phosphate acyltransferase esterifies an acyl-group to the sn-1 position of sn-glycerol 3-phosphate to form 1-acyl-sn-glycerol 3-phosphate (lysophosphatidic acid or LPA). Third, the enzyme 1-acyl-sn-glycerol-3-phosphate acyltransferase converts LPA into phosphatidic acid (PA or 1,2-diacyl-sn-glycerol 3-phosphate) by esterifying an acyl-group to the sn-2 position of the glycerol backbone. PA is then transferred to the inner mitochondrial membrane to continue cardiolipin synthesis. Fourth, magnesium-dependent phosphatidate cytidylyltransferase catalyzes the conversion of PA into CDP-diacylglycerol. Fifth, CDP-diacylglycerol--glycerol-3-phosphate 3-phosphatidyltransferase synthesizes phosphatidylglycerophosphate (PGP). Sixth, phosphatidylglycerophosphatase and protein-tyrosine phosphatase dephosphorylates PGP to form phosphatidylglycerol (PG). Last, cardiolipin synthase catalyzes the synthesis of cardiolipin by transferring a phosphatidyl group from a second CDP-diacylglycerol to PG. It requires a divalent metal cation cofactor.

References:
PMID 16678169, PMID 21173190, PMID 22409430, PMID 18238778, PMID 16460752